# Nucleotide metabolism - Corynebacterium provencense
KEGG pathway cpre01232
Organism: Corynebacterium provencense (Prokaryotes > Bacteria > Actinomycetota > Corynebacterium)
Projected from a reference pathway through KEGG orthologs, so not all of it need apply to this organism.
Class: Pathway map

[Deoxyribonucleotide biosynthesis, ADP/GDP/CDP/UDP => dATP/dGTP/dCTP/dUTP (module M00053, complete in this genome)]
1. ADP => dADP. dADP + Thioredoxin disulfide + H2O <=> Thioredoxin + ADP (R02017, EC 1.17.4.1). Catalysed by ribonucleoside-diphosphate reductase alpha chain: nrdE1_1 (Csp1_20240), nrdE1_2 (Csp1_25260); ribonucleoside-diphosphate reductase beta chain: nrdF2_1 (Csp1_20220), nrdF2_2 (Csp1_25230).
2. dADP <=> dATP. ATP + dADP <=> ADP + dATP (R01137, EC 2.7.4.6). Catalysed by nucleoside-diphosphate kinase: ndkA (Csp1_18900).
3. New starting compound: GDP => dGDP. dGDP + Thioredoxin disulfide + H2O <=> GDP + Thioredoxin (R02019, EC 1.17.4.1). Catalysed by ribonucleoside-diphosphate reductase alpha chain: nrdE1_1, nrdE1_2; ribonucleoside-diphosphate reductase beta chain: nrdF2_1, nrdF2_2.
4. dGDP <=> dGTP. ATP + dGDP <=> ADP + dGTP (R01857, EC 2.7.4.6). Catalysed by nucleoside-diphosphate kinase: ndkA.
5. New starting compound: CDP => dCDP. dCDP + Thioredoxin disulfide + H2O <=> Thioredoxin + CDP (R02024, EC 1.17.4.1). Catalysed by ribonucleoside-diphosphate reductase alpha chain: nrdE1_1, nrdE1_2; ribonucleoside-diphosphate reductase beta chain: nrdF2_1, nrdF2_2.
6. dCDP <=> dCTP. ATP + dCDP <=> ADP + dCTP (R02326, EC 2.7.4.6). Catalysed by nucleoside-diphosphate kinase: ndkA.
7. New starting compound: UDP <=> dUDP. dUDP + Thioredoxin disulfide + H2O <=> Thioredoxin + UDP (R02018, EC 1.17.4.1). Catalysed by ribonucleoside-diphosphate reductase alpha chain: nrdE1_1, nrdE1_2; ribonucleoside-diphosphate reductase beta chain: nrdF2_1, nrdF2_2.
8. dUDP <=> dUTP. ATP + dUDP <=> ADP + dUTP (R02331, EC 2.7.4.6). Catalysed by nucleoside-diphosphate kinase: ndkA.

[Pyrimidine deoxyribonucleotide biosynthesis, UDP => dTTP (module M00938, complete in this genome)]
1. UDP <=> dUDP. Reaction R02018 (nrdE1_1, nrdE1_2, nrdF2_1, nrdF2_2), as in step 7 of module M00053.
2. dUDP <=> dUTP. Reaction R02331 (ndkA), as in step 8 of module M00053.
3. dUTP => dUMP. dUTP + H2O <=> dUMP + Diphosphate (R02100, EC 3.6.1.23). Catalysed by dUTP diphosphatase: dut (Csp1_12750).
4. dUMP => dTMP. dUMP + 5,10-Methylenetetrahydrofolate <=> Dihydrofolate + dTMP (R02101, EC 2.1.1.45). Catalysed by thymidylate synthase: thyA (Csp1_20730). Alternatively: 5,10-Methylenetetrahydrofolate + dUMP + NADPH + H+ <=> Tetrahydrofolate + dTMP + NADP+ (R06613, EC 2.1.1.148). Catalysed by thymidylate synthase (FAD): thyX (Csp1_12180).
5. dTMP => dTDP. ATP + dTMP <=> ADP + dTDP (R02094, EC 2.7.4.9). Catalysed by dTMP kinase: tmk (Csp1_07860).
6. dTDP <=> dTTP. ATP + dTDP <=> ADP + dTTP (R02093, EC 2.7.4.6). Catalysed by nucleoside-diphosphate kinase: ndkA.

[Guanine ribonucleotide biosynthesis, IMP => GDP,GTP (module M00050, complete in this genome)]
1. IMP => Xanthosine 5'-phosphate. IMP + NAD+ + H2O <=> Xanthosine 5'-phosphate + NADH + H+ (R01130, EC 1.1.1.205). Catalysed by IMP dehydrogenase: guaB_1 (Csp1_06850), Csp1_06860.
2. Xanthosine 5'-phosphate => GMP. ATP + Xanthosine 5'-phosphate + Ammonia <=> AMP + Diphosphate + GMP (R01230, EC 6.3.5.2). Catalysed by GMP synthase (glutamine-hydrolysing): guaA (Csp1_06880). Alternatively: ATP + Xanthosine 5'-phosphate + L-Glutamine + H2O <=> AMP + Diphosphate + GMP + L-Glutamate (R01231, EC 6.3.5.2). Catalysed by GMP synthase (glutamine-hydrolysing): guaA.
3. GMP <=> GDP. ATP + GMP <=> ADP + GDP (R00332, EC 2.7.4.8). Catalysed by guanylate kinase: gmk (Csp1_13540).
4. GDP <=> GTP. ATP + GDP <=> ADP + GTP (R00330, EC 2.7.4.6). Catalysed by nucleoside-diphosphate kinase: ndkA.

[Pyrimidine ribonucleotide biosynthesis, UMP => UDP/UTP,CDP/CTP (module M00052, complete in this genome)]
1. UMP <=> UDP. ATP + UMP <=> ADP + UDP (R00158, EC 2.7.4.22). Catalysed by uridylate kinase: pyrH (Csp1_11550).
2. UDP <=> UTP. ATP + UDP <=> ADP + UTP (R00156, EC 2.7.4.6). Catalysed by nucleoside-diphosphate kinase: ndkA.
3. UTP => CTP. ATP + UTP + Ammonia <=> ADP + Orthophosphate + CTP (R00571, EC 6.3.4.2). Catalysed by CTP synthase: pyrG (Csp1_15080). Alternatively: ATP + UTP + L-Glutamine + H2O <=> ADP + Orthophosphate + CTP + L-Glutamate (R00573, EC 6.3.4.2). Catalysed by CTP synthase: pyrG.
4. CTP <=> CDP. ATP + CDP <=> ADP + CTP (R00570, EC 2.7.4.6). Catalysed by nucleoside-diphosphate kinase: ndkA.

[Adenine ribonucleotide biosynthesis, IMP => ADP,ATP (module M00049, complete in this genome)]
1. IMP => N6-(1,2-Dicarboxyethyl)-AMP. GTP + IMP + L-Aspartate <=> GDP + Orthophosphate + N6-(1,2-Dicarboxyethyl)-AMP (R01135, EC 6.3.4.4). Catalysed by adenylosuccinate synthase: purA (Csp1_23340).
2. N6-(1,2-Dicarboxyethyl)-AMP => AMP. N6-(1,2-Dicarboxyethyl)-AMP <=> Fumarate + AMP (R01083, EC 4.3.2.2). Catalysed by adenylosuccinate lyase: purB (Csp1_21830).
3. AMP <=> ADP. ATP + AMP <=> 2 ADP (R00127, EC 2.7.4.3). Catalysed by adenylate kinase: adk (Csp1_06460).
4. ADP <=> ATP. ATP + NDP <=> ADP + Nucleoside triphosphate (R00331, EC 2.7.4.6). Catalysed by nucleoside-diphosphate kinase: ndkA.

[Guanine ribonucleotide degradation, GMP => Urate (module M00959, partly present)]
1. GMP => Guanosine. Reaction R01227. No gene is listed for this step.
2. Guanosine <=> Guanine. Guanosine + Orthophosphate <=> Guanine + alpha-D-Ribose 1-phosphate (R02147, EC 2.4.2.1). Catalysed by purine-nucleoside phosphorylase: punA (Csp1_07470); purine-nucleoside/S-methyl-5'-thioadenosine phosphorylase / adenosine deaminase: Csp1_16440.
3. Guanine => Xanthine. Guanine + H2O <=> Xanthine + Ammonia (R01676, EC 3.5.4.3). Catalysed by guanine deaminase: guaD_1 (Csp1_02930).
4. Xanthine => Urate. Xanthine + NAD+ + H2O <=> Urate + NADH + H+ (R02103, EC 1.17.1.4). Catalysed by xanthine dehydrogenase small subunit: cdhB (Csp1_03560); xanthine dehydrogenase large subunit: xdhA (Csp1_03550), pucD (Csp1_18440).

[Further reactions]
  Adenosine => Inosine. Adenosine + H2O <=> Inosine + Ammonia (R01560, EC 3.5.4.4). Catalysed by adenosine deaminase: add (Csp1_07250); purine-nucleoside/S-methyl-5'-thioadenosine phosphorylase / adenosine deaminase: Csp1_16440.
  Inosine <=> Hypoxanthine. Inosine + Orthophosphate <=> Hypoxanthine + alpha-D-Ribose 1-phosphate (R01863, EC 2.4.2.1). Catalysed by purine-nucleoside phosphorylase: punA; purine-nucleoside/S-methyl-5'-thioadenosine phosphorylase / adenosine deaminase: Csp1_16440.
  Hypoxanthine => Xanthine. Hypoxanthine + NAD+ + H2O <=> Xanthine + NADH + H+ (R01768, EC 1.17.1.4). Catalysed by xanthine dehydrogenase small subunit: cdhB; xanthine dehydrogenase large subunit: xdhA, pucD.
  Adenine <=> AMP. AMP + Diphosphate <=> Adenine + 5-Phospho-alpha-D-ribose 1-diphosphate (R00190, EC 2.4.2.7). Catalysed by adenine phosphoribosyltransferase: apt (Csp1_13150).
  dGTP => Deoxyguanosine. dGTP + H2O <=> Deoxyguanosine + Triphosphate (R01856, EC 3.1.5.1). Catalysed by dGTPase: dgt (Csp1_17450).
  Deoxyguanosine <=> Guanine. Deoxyguanosine + Orthophosphate <=> Guanine + 2-Deoxy-D-ribose 1-phosphate (R01969, EC 2.4.2.1). Catalysed by purine-nucleoside phosphorylase: punA.
  dGMP <=> dGDP. ATP + dGMP <=> ADP + dGDP (R02090, EC 2.7.4.8). Catalysed by guanylate kinase: gmk.
  Cytosine => Uracil. Cytosine + H2O <=> Uracil + Ammonia (R00974, EC 3.5.4.1). Catalysed by cytosine/creatinine deaminase: codAch2 (Csp1_03080).
  Uracil => UMP. UMP + Diphosphate <=> Uracil + 5-Phospho-alpha-D-ribose 1-diphosphate (R00966, EC 2.4.2.9). Catalysed by uracil phosphoribosyltransferase: upp (Csp1_07440); pyrimidine operon attenuation protein / uracil phosphoribosyltransferase: pyrR (Csp1_13470).
  CMP <=> CDP. ATP + CMP <=> ADP + CDP (R00512, EC 2.7.4.25). Catalysed by CMP/dCMP kinase: cmk (Csp1_15010).
  dUMP => dUDP. ATP + dUMP <=> ADP + dUDP (R02098, EC 2.7.4.9). Catalysed by dTMP kinase: tmk.
  dCMP <=> dCDP. ATP + dCMP <=> ADP + dCDP (R01665, EC 2.7.4.25). Catalysed by CMP/dCMP kinase: cmk.
  dCTP => dUTP. dCTP + H2O <=> dUTP + Ammonia (R02325, EC 3.5.4.13). Catalysed by dCTP deaminase: dcd (Csp1_24060).
  dTTP => dTMP. dTTP + H2O <=> dTMP + Diphosphate (R11323, EC 3.6.1.-). Catalysed by nucleoside triphosphate pyrophosphatase: Csp1_07530.
  Inosine => Hypoxanthine. Inosine + H2O <=> Hypoxanthine + D-Ribose (R01770, EC 3.2.2.1). Catalysed by purine nucleosidase: rihA_2 (Csp1_23270).
  Adenosine => Adenine. Adenosine + H2O <=> Adenine + D-Ribose (R01245, EC 3.2.2.1). Catalysed by purine nucleosidase: rihA_2.
  Adenosine <=> Adenine. Adenosine + Orthophosphate <=> Adenine + alpha-D-Ribose 1-phosphate (R01561, EC 2.4.2.1). Catalysed by purine-nucleoside phosphorylase: punA; purine-nucleoside/S-methyl-5'-thioadenosine phosphorylase / adenosine deaminase: Csp1_16440.
  Xanthosine => Xanthine. Xanthosine + H2O <=> Xanthine + D-Ribose (R02143, EC 3.2.2.1). Catalysed by purine nucleosidase: rihA_2.
  Xanthosine <=> Xanthine. Xanthosine + Orthophosphate <=> Xanthine + alpha-D-Ribose 1-phosphate (R02297, EC 2.4.2.1). Catalysed by purine-nucleoside phosphorylase: punA.
  UTP => UMP. UTP + H2O <=> UMP + Diphosphate (R00662, EC 3.6.1.-). Catalysed by nucleoside triphosphate pyrophosphatase: Csp1_07530.
  CTP => CMP. CTP + H2O <=> CMP + Diphosphate (R00515, EC 3.6.1.-). Catalysed by nucleoside triphosphate pyrophosphatase: Csp1_07530.
  Guanosine => Guanine. Guanosine + H2O <=> Guanine + D-Ribose (R01677, EC 3.2.2.1). Catalysed by purine nucleosidase: rihA_2.
  XTP => Xanthosine 5'-phosphate. XTP + H2O <=> Xanthosine 5'-phosphate + Diphosphate (R02720, EC 3.6.1.66). Catalysed by XTP/dITP diphosphohydrolase: Csp1_20080.
  dIDP <=> dITP. ATP + dIDP <=> ADP + dITP (R03530, EC 2.7.4.6). Catalysed by nucleoside-diphosphate kinase: ndkA.
  dITP => 2'-Deoxyinosine 5'-phosphate. dITP + H2O <=> 2'-Deoxyinosine 5'-phosphate + Diphosphate (R03531, EC 3.6.1.66). Catalysed by XTP/dITP diphosphohydrolase: Csp1_20080.
  Deoxyinosine <=> Hypoxanthine. Deoxyinosine + Orthophosphate <=> Hypoxanthine + 2-Deoxy-D-ribose 1-phosphate (R02748, EC 2.4.2.1). Catalysed by purine-nucleoside phosphorylase: punA.
  IDP <=> ITP. ATP + IDP <=> ADP + ITP (R00722, EC 2.7.4.6). Catalysed by nucleoside-diphosphate kinase: ndkA.
  dAMP <=> dADP. ATP + dAMP <=> ADP + dADP (R01547, EC 2.7.4.3). Catalysed by adenylate kinase: adk.
  Deoxyadenosine => Deoxyinosine. Deoxyadenosine + H2O <=> Deoxyinosine + Ammonia (R02556, EC 3.5.4.4). Catalysed by adenosine deaminase: add.
  Deoxyadenosine <=> Adenine. Deoxyadenosine + Orthophosphate <=> Adenine + 2-Deoxy-D-ribose 1-phosphate (R02557, EC 2.4.2.1). Catalysed by purine-nucleoside phosphorylase: punA.

[Modules complete in this genome]
  Adenine ribonucleotide biosynthesis, IMP => ADP,ATP (M00049)
  Guanine ribonucleotide biosynthesis, IMP => GDP,GTP (M00050)
  Pyrimidine ribonucleotide biosynthesis, UMP => UDP/UTP,CDP/CTP (M00052)
  Deoxyribonucleotide biosynthesis, ADP/GDP/CDP/UDP => dATP/dGTP/dCTP/dUTP (M00053)
  Pyrimidine deoxyribonucleotide biosynthesis, UDP => dTTP (M00938)
